One subsystem of m9-EX_glc_e:3.72-EX_glcn_e:3.72Context_Model (extrevaro/e-merlin), a genome-scale metabolic model of Pseudomonas putida KT2440: 79 reactions and 48 genes.
The model file names no subsystems; reactions are grouped by the subsystem or pathway that their identifiers have in BiGG, VMH, KEGG or MetaCyc, so a group may be only a fragment of its pathway.

reaction | equation | compartment | EC | gene rule | PMID
AMP nucleosidase | AMP C10H12N5O7P + H2O → Adenine + Alpha-D-Ribose 5-phosphate | cytosol | 3.2.2.4 | PP_4779 | -
Adenine deaminase | Adenine + H+ + H2O → Hypoxanthine + Ammonium | cytosol | 3.5.4.2 | PP_0591 | -
Hypoxanthine dehydrogenase | H2O + Hypoxanthine + NAD+ → H+ + NADH + Xanthine | cytosol | 1.17.1.4 | PP_4278 and PP_4279 | -
Xanthine dehydrogenase | H2O + NAD+ + Xanthine → H+ + NADH + Urate C5H4N4O3 | cytosol | 1.17.1.4 | PP_4278 and PP_4279 | -
Xanthine phosphoribosyltransferase | 5-Phospho-alpha-D-ribose 1-diphosphate + Xanthine → Diphosphate + Xanthosine 5'-phosphate | cytosol | 2.4.2.22, 2.4.2.8 | PP_0747 or PP_5256 | -
5'-nucleotidase (XMP) | H2O + Xanthosine 5'-phosphate → Phosphate + Xanthosine | cytosol | 3.1.3.5 | PP_1620 | -
Xanthosine hydrolase | H2O + Xanthosine → D-Ribose + Xanthine | cytosol | 3.2.2.1 | PP_2460 | -
Adenine phosphoribosyltransferase | Adenine + 5-Phospho-alpha-D-ribose 1-diphosphate → AMP C10H12N5O7P + Diphosphate | cytosol | 2.4.2.7, 2.4.2.8 | PP_4266 | -
Ap4A synthetase | 2 ATP C10H12N5O13P3 + H+ → P1,P4-Bis(5'-adenosyl) tetraphosphate + Diphosphate | cytosol | 2.7.7 | PP_1496 or PP_3279 | -
Ap4A hydrolase | P1,P4-Bis(5'-adenosyl) tetraphosphate + H2O → 2 ADP C10H12N5O10P2 + 2 H+ | cytosol | 3.6.1.41 | PP_0399 | -
Cytosine deaminase | Cytosine + H+ + H2O → Ammonium + Uracil | cytosol | 3.5.4.1 | PP_3189 | -
Pyrimidine-nucleoside phosphorylase (uracil) | Phosphate + Uridine ⇌ Alpha-D-Ribose 1-phosphate + Uracil | cytosol | 2.4.2.2, 2.4.2.3 | - | -
Uracil phosphoribosyltransferase | 5-Phospho-alpha-D-ribose 1-diphosphate + Uracil → Diphosphate + UMP C9H11N2O9P | cytosol | 2.4.2.9 | PP_0746 or PP_4997 | -
5'-nucleotidase (UMP) | H2O + UMP C9H11N2O9P → Phosphate + Uridine | cytosol | 3.1.3.5 | PP_1620 | -
UMP kinase | ATP C10H12N5O13P3 + UMP C9H11N2O9P ⇌ ADP C10H12N5O10P2 + UDP C9H11N2O12P2 | cytosol | 2.7.4.14, 2.7.4.22, 2.7.4.4 | PP_1593 or PP_1771 | -
Nucleoside-diphosphate kinase (ATP:UDP) | ATP C10H12N5O13P3 + UDP C9H11N2O12P2 ⇌ ADP C10H12N5O10P2 + UTP C9H11N2O15P3 | cytosol | 2.7.4.6 | PP_0849 or PP_1506 | -
Ribonucleoside-diphosphate reductase (UDP) | UDP C9H11N2O12P2 + Reduced thioredoxin → DUDP C9H11N2O11P2 + H2O + Oxidized thioredoxin | cytosol | 1.17.4.1 | (PP_0510 and PP_1177 and PP_1179) or (PP_1177 and PP_1179 and PP_5069) or (PP_1177 and PP_1179 and PP_5215) | -
Nucleoside-diphosphate kinase (ATP:dUDP) | ATP C10H12N5O13P3 + DUDP C9H11N2O11P2 ⇌ ADP C10H12N5O10P2 + DUTP C9H11N2O14P3 | cytosol | 2.7.4.6 | PP_0849 or PP_1506 | -
DUTP diphosphatase | DUTP C9H11N2O14P3 + H2O → DUMP C9H11N2O8P + H+ + Diphosphate | cytosol | 3.6.1.-, 3.6.1.23, 3.6.1.9 | PP_5286 | -
5'-nucleotidase (dUMP) | DUMP C9H11N2O8P + H2O → Deoxyuridine + Phosphate | cytosol | 3.1.3.5, 3.1.3.89 | PP_1620 | -
Thymidylate synthase | DUMP C9H11N2O8P + 5,10-Methylenetetrahydrofolate → DTMP C10H13N2O8P + 7,8-Dihydrofolate | cytosol | 2.1.1.45 | PP_5141 | -
5'-nucleotidase (dTMP) | DTMP C10H13N2O8P + H2O → Phosphate + Thymidine C10H14N2O5 | cytosol | 3.1.3.35, 3.1.3.5, 3.1.3.89 | PP_1620 | -
DTMP kinase | ATP C10H12N5O13P3 + DTMP C10H13N2O8P ⇌ ADP C10H12N5O10P2 + DTDP C10H13N2O11P2 | cytosol | 2.7.4.12, 2.7.4.13, 2.7.4.9 | - | -
Nucleoside-diphosphate kinase (ATP:dTDP) | ATP C10H12N5O13P3 + DTDP C10H13N2O11P2 ⇌ ADP C10H12N5O10P2 + DTTP C10H13N2O14P3 | cytosol | 2.7.4.6 | PP_0849 or PP_1506 | -
Uridylate kinase (dUMP) | ATP C10H12N5O13P3 + DUMP C9H11N2O8P ⇌ ADP C10H12N5O10P2 + DUDP C9H11N2O11P2 | cytosol | 2.7.4.13, 2.7.4.4, 2.7.4.9 | PP_1593 | -
Cytidylate kinase (CMP) | ATP C10H12N5O13P3 + CMP C9H12N3O8P ⇌ ADP C10H12N5O10P2 + CDP C9H12N3O11P2 | cytosol | 2.7.4.14, 2.7.4.25 | PP_1771 | -
Nucleoside-diphosphate kinase (ATP:CDP) | ATP C10H12N5O13P3 + CDP C9H12N3O11P2 ⇌ ADP C10H12N5O10P2 + CTP C9H12N3O14P3 | cytosol | 2.7.4.6 | PP_0849 or PP_1506 | -
Nucleoside-triphosphatase (CTP) | CTP C9H12N3O14P3 + H2O → CDP C9H12N3O11P2 + H+ + Phosphate | cytosol | 3.6.1.15, 3.6.1.5 | PP_4903 | -
Ribonucleoside-diphosphate reductase (CDP) | CDP C9H12N3O11P2 + Reduced thioredoxin → DCDP C9H12N3O10P2 + H2O + Oxidized thioredoxin | cytosol | 1.17.4.1 | (PP_0510 and PP_1177 and PP_1179) or (PP_1177 and PP_1179 and PP_5069) or (PP_1177 and PP_1179 and PP_5215) | -
Cytidylate kinase (dCMP) | ATP C10H12N5O13P3 + DCMP C9H12N3O7P ⇌ ADP C10H12N5O10P2 + DCDP C9H12N3O10P2 | cytosol | 2.7.4.13, 2.7.4.14, 2.7.4.25 | PP_1771 | -
Nucleoside-diphosphate kinase (ATP:dCDP) | ATP C10H12N5O13P3 + DCDP C9H12N3O10P2 ⇌ ADP C10H12N5O10P2 + DCTP C9H12N3O13P3 | cytosol | 2.7.4.6 | PP_0849 or PP_1506 | -
DCTP deaminase | DCTP C9H12N3O13P3 + H+ + H2O → DUTP C9H11N2O14P3 + Ammonium | cytosol | 3.5.4.13 | PP_1100 | -
Guanylate cyclase | GTP C10H12N5O14P3 → 3',5'-Cyclic GMP + Diphosphate | cytosol | 4.6.1.1, 4.6.1.2 | PP_0129 or PP_0165 or PP_1494 or PP_3581 or PP_4405 or PP_4670 | -
3',5'-cyclic-nucleotide phosphodiesterase | 3',5'-Cyclic GMP + H2O → H+ + GMP C10H12N5O8P | cytosol | 3.1.4.17, 3.1.4.35 | PP_0914 or PP_1144 or PP_1761 or PP_3435 | -
Guanylate kinase (GMP:ATP) | ATP C10H12N5O13P3 + GMP C10H12N5O8P ⇌ ADP C10H12N5O10P2 + GDP C10H12N5O11P2 | cytosol | 2.7.4.8 | PP_5296 | -
5'-nucleotidase (GMP) | GMP C10H12N5O8P + H2O → Guanosine + Phosphate | cytosol | 3.1.3.5 | PP_1620 | -
Guanine deaminase | H+ + Guanine + H2O → Ammonium + Xanthine | cytosol | 3.5.4.3 | PP_4281 | -
Nucleoside-diphosphate kinase (ATP:GDP) | ATP C10H12N5O13P3 + GDP C10H12N5O11P2 ⇌ ADP C10H12N5O10P2 + GTP C10H12N5O14P3 | cytosol | 2.7.4.6 | PP_0849 or PP_1506 | -
Nicotinate-nucleotide adenylyltransferase | ATP C10H12N5O13P3 + H+ + Nicotinate D-ribonucleotide ⇌ Deamino-NAD+ + Diphosphate | cytosol | 2.7.7.1, 2.7.7.18 | PP_4810 | -
5'-nucleotidase (XMP) | H2O + Xanthosine 5'-phosphate → Phosphate + Xanthosine | periplasm | 3.1.3.5 | PP_1414 | -
5'-nucleotidase (IMP) | IMP C10H11N4O8P + H2O → Inosine + Phosphate | periplasm | 3.1.3.5, 3.1.3.99 | PP_1414 | -
5'-nucleotidase (dIMP) (periplasm) | DIMP C10H12N4O7P + H2O → Deoxyinosine + Phosphate | periplasm | - | PP_1414 | -
5'-nucleotidase (dUMP) | DUMP C9H11N2O8P + H2O → Deoxyuridine + Phosphate | periplasm | 3.1.3.5, 3.1.3.89 | PP_1414 | -
5'-nucleotidase (UMP) | H2O + UMP C9H11N2O9P → Phosphate + Uridine | periplasm | 3.1.3.5 | PP_1414 | -
5'-nucleotidase (dCMP) | DCMP C9H12N3O7P + H2O → Deoxycytidine + Phosphate | cytosol | 3.1.3.5, 3.1.3.89 | PP_1620 | -
5'-nucleotidase (dCMP) | DCMP C9H12N3O7P + H2O → Deoxycytidine + Phosphate | periplasm | 3.1.3.5, 3.1.3.89 | PP_1414 | -
5'-nucleotidase (CMP) | CMP C9H12N3O8P + H2O → Cytidine + Phosphate | cytosol | 3.1.3.5, 3.1.3.91 | PP_1620 | -
5'-nucleotidase (CMP) | CMP C9H12N3O8P + H2O → Cytidine + Phosphate | periplasm | 3.1.3.5, 3.1.3.91 | PP_1414 | -
5'-nucleotidase (dTMP) | DTMP C10H13N2O8P + H2O → Phosphate + Thymidine C10H14N2O5 | periplasm | 3.1.3.35, 3.1.3.5, 3.1.3.89 | PP_1414 | -
5'-nucleotidase (dAMP) | DAMP C10H12N5O6P + H2O → Deoxyadenosine + Phosphate | cytosol | 3.1.3.5, 3.1.3.89 | PP_1620 | -
Deoxyadenosine deaminase | Deoxyadenosine + H+ + H2O → Deoxyinosine + Ammonium | cytosol | 3.5.4.4 | PP_0591 | -
5'-nucleotidase (dAMP) | DAMP C10H12N5O6P + H2O → Deoxyadenosine + Phosphate | periplasm | 3.1.3.5, 3.1.3.89 | PP_1414 | -
5'-nucleotidase (AMP) | AMP C10H12N5O7P + H2O → Adenosine + Phosphate | cytosol | 3.1.3.5 | PP_1620 | -
Adenosine deaminase | Adenosine + H+ + H2O → Inosine + Ammonium | cytosol | 3.5.4.4 | PP_0591 | -
Inosine hydrolase | Inosine + H2O → Hypoxanthine + D-Ribose | cytosol | 3.2.2.1, 3.2.2.2, 3.2.2.8 | PP_2460 | -
Adenosine kinase | Adenosine + ATP C10H12N5O13P3 → ADP C10H12N5O10P2 + AMP C10H12N5O7P + H+ | cytosol | 2.7.1.20, 2.7.1.74 | PP_1506 | -
5'-nucleotidase (AMP) | AMP C10H12N5O7P + H2O → Adenosine + Phosphate | periplasm | 3.1.3.5 | PP_1414 | -
5'-nucleotidase (dGMP) | DGMP C10H12N5O7P + H2O → Deoxyguanosine + Phosphate | cytosol | 3.1.3.5, 3.1.3.89 | PP_1620 | -
5'-nucleotidase (dGMP) | DGMP C10H12N5O7P + H2O → Deoxyguanosine + Phosphate | periplasm | 3.1.3.5, 3.1.3.89 | PP_1414 | -
5'-nucleotidase (GMP) | GMP C10H12N5O8P + H2O → Guanosine + Phosphate | periplasm | 3.1.3.5 | PP_1414 | -
Nucleoside-triphosphatase (ITP) | ITP C10H11N4O14P3 + H2O → H+ + IDP C10H11N4O11P2 + Phosphate | cytosol | 3.6.1, 3.6.1.5 | PP_4903 | -
Adentylate kinase (ITP) | AMP C10H12N5O7P + ITP C10H11N4O14P3 ⇌ ADP C10H12N5O10P2 + IDP C10H11N4O11P2 | cytosol | - | PP_1506 | -
Nucleoside-triphosphatase (GTP) | GTP C10H12N5O14P3 + H2O → GDP C10H12N5O11P2 + H+ + Phosphate | cytosol | 3.6.1.15, 3.6.1.5, 3.6.5.1 | PP_4639 or PP_4893 or PP_4903 | -
Nucleoside triphosphate pyrophosphorylase (ditp) | DITP(4-) + H2O → DIMP C10H12N4O7P + H+ + Diphosphate | cytosol | 3.6.1.-, 3.6.1.66 | PP_5100 | -
5'-nucleotidase (dIMP) | DIMP C10H12N4O7P + H2O → Deoxyinosine + Phosphate | cytosol | - | PP_1620 | -
Nucleoside triphosphate pyrophosphorylase (xtp) | H2O + XTP → H+ + Diphosphate + Xanthosine 5'-phosphate | cytosol | 3.6.1.-, 3.6.1.66 | PP_5100 | -
Nucleoside triphosphate pyrophosphorylase (itp) | ITP C10H11N4O14P3 + H2O → H+ + IMP C10H11N4O8P + Diphosphate | cytosol | 3.6.1.-, 3.6.1.8, 3.6.1.9 | PP_5100 | -
5'-nucleotidase (IMP) | IMP C10H11N4O8P + H2O → Inosine + Phosphate | cytosol | 3.1.3.5, 3.1.3.99 | PP_1620 | -
Nucleoside triphosphate tripolyhydrolase | GTP C10H12N5O14P3 + H2O → Guanosine + Inorganic triphosphate | cytosol | - | PP_2102 | -
Ribonucleoside-diphosphate reductase (ADP) | ADP C10H12N5O10P2 + Reduced thioredoxin → DADP C10H12N5O9P2 + H2O + Oxidized thioredoxin | cytosol | 1.17.4.1 | (PP_0510 and PP_1177 and PP_1179) or (PP_1177 and PP_1179 and PP_5069) or (PP_1177 and PP_1179 and PP_5215) | -
Nucleoside-diphosphate kinase (ATP:dADP) | ATP C10H12N5O13P3 + DADP C10H12N5O9P2 ⇌ ADP C10H12N5O10P2 + DATP C10H12N5O12P3 | cytosol | 2.7.4.6 | PP_0849 or PP_1506 | -
Deoxyadenylate kinase | ATP C10H12N5O13P3 + DAMP C10H12N5O6P ⇌ ADP C10H12N5O10P2 + DADP C10H12N5O9P2 | cytosol | 2.7.4.11, 2.7.4.13, 2.7.4.3 | PP_1506 | -
Ribonucleoside-diphosphate reductase (GDP) | GDP C10H12N5O11P2 + Reduced thioredoxin → DGDP C10H12N5O10P2 + H2O + Oxidized thioredoxin | cytosol | 1.17.4.1 | (PP_0510 and PP_1177 and PP_1179) or (PP_1177 and PP_1179 and PP_5069) or (PP_1177 and PP_1179 and PP_5215) | -
Nucleoside-diphosphate kinase (ATP:dGDP) | ATP C10H12N5O13P3 + DGDP C10H12N5O10P2 ⇌ ADP C10H12N5O10P2 + DGTP C10H12N5O13P3 | cytosol | 2.7.4.6 | PP_0849 or PP_1506 | -
Nucleoside triphosphate tripolyhydrolase | DGTP C10H12N5O13P3 + H2O → Deoxyguanosine + Inorganic triphosphate | cytosol | 3.1.5.1 | PP_2102 | -
Deoxyguanylate kinase (dGMP:ATP) | ATP C10H12N5O13P3 + DGMP C10H12N5O7P ⇌ ADP C10H12N5O10P2 + DGDP C10H12N5O10P2 | cytosol | 2.7.4.12, 2.7.4.13, 2.7.4.8 | PP_5296 | -
Adenylate kinase | ATP C10H12N5O13P3 + AMP C10H12N5O7P ⇌ 2 ADP C10H12N5O10P2 | cytosol | 2.7.4.3 | PP_1506 | -
Adentylate kinase (GTP) | AMP C10H12N5O7P + GTP C10H12N5O14P3 ⇌ ADP C10H12N5O10P2 + GDP C10H12N5O11P2 | cytosol | 2.7.4.10, 2.7.4.4 | PP_1506 | -
ADPribose diphosphatase | ADPribose C15H21N5O14P2 + H2O → AMP C10H12N5O7P + 2 H+ + Alpha-D-Ribose 5-phosphate | cytosol | 3.6.1.13 | PP_0260 or PP_4919 | -

Subsystem: Nucleotide Salvage Pathway